Pathway: Homologous recombination - Buchnera aphidicola USDA (Myzus persicae)
KEGG pathway bapu03440
Organism: Buchnera aphidicola USDA (Myzus persicae) (Prokaryotes > Bacteria > Enterobacteria > Buchnera)
Derived from the reference map by orthology, which does not show that the pathway is active here.
Class: Genetic Information Processing > Replication and repair

Homologous recombination (HR) is essential for the accurate repair of DNA double-strand breaks (DSBs), potentially lethal lesions. HR takes place in the late S-G2 phase of the cell cycle and involves the generation of a single-stranded region of DNA, followed by strand invasion, formation of a Holliday junction, DNA synthesis using the intact strand as a template, branch migration and resolution. It is investigated that RecA/Rad51 family proteins play a central role. The breast cancer susceptibility protein Brca2 and the RecQ helicase BLM (Bloom syndrome mutated) are tumor suppressors that maintain genome integrity, at least in part, through HR.

[Genes]
pnp (BUMPUSDA_CDS00223): Pnp [K00962; EC 2.7.7.8]
dnab (BUMPUSDA_CDS00057): Dnab [K02314; EC 5.6.2.3]
dnac (BUMPUSDA_CDS00564): DNA replication protein DnaC [K02315]
dnag (BUMPUSDA_CDS00533): Dnag [K02316; EC 2.7.7.101]
dnat (BUMPUSDA_CDS00563): DNA replication protein DnaT [K02317]
dnae (BUMPUSDA_CDS00355): Dnae [K02337; EC 2.7.7.7]
dnan (BUMPUSDA_CDS00574): Dnan [K02338; EC 2.7.7.7]
hola (BUMPUSDA_CDS00154): Hola [K02340; EC 2.7.7.7]
holb (BUMPUSDA_CDS00242): Holb [K02341; EC 2.7.7.7]
dnaq (BUMPUSDA_CDS00347): Dnaq [K02342; EC 2.7.7.7]
dnax (BUMPUSDA_CDS00118): Dnax [K02343; EC 2.7.7.7]
ssb (BUMPUSDA_CDS00058): single-strand DNA-binding protein [K03111]
recd (BUMPUSDA_CDS00144): Recd [K03581; EC 3.1.11.5]
recb (BUMPUSDA_CDS00145): Recb [K03582; EC 3.1.11.5]
recc (BUMPUSDA_CDS00146): Recc [K03583; EC 3.1.11.5]
pria (BUMPUSDA_CDS00475): Pria [K04066; EC 5.6.2.4]
